Taurine and hypotaurine metabolism - Salmonella enterica subsp. enterica serovar Typhi Ty2
KEGG pathway stt00430
Organism: Salmonella enterica subsp. enterica serovar Typhi Ty2 (Prokaryotes > Bacteria > Enterobacteria > Salmonella)
Genes are placed on KEGG's reference pathway by orthology. The organism may not use every step.
Class: Metabolism > Metabolism of other amino acids

## Phosphate acetyltransferase-acetate kinase pathway, acetyl-CoA => acetate (module M00579, complete in this genome)
1. Acetyl-CoA <=> Acetyl phosphate. Acetyl-CoA + Orthophosphate <=> CoA + Acetyl phosphate (R00230, EC 2.3.1.8). Catalysed by phosphate acetyltransferase: pta (t0526).
2. Acetyl phosphate <=> Acetate. ATP + Acetate <=> ADP + Acetyl phosphate (R00315, EC 2.7.2.1). Catalysed by acetate kinase: ackA (t0527).

## Further reactions
* Taurine => 5-L-Glutamyl-taurine. (5-L-Glutamyl)-peptide + Taurine <=> Peptide + 5-L-Glutamyl-taurine (R01687, EC 2.3.2.2). Catalysed by gamma-glutamyltranspeptidase / glutathione hydrolase: ggt (t3970).

## Compounds on the reference map, across all species
Pyruvate; Acetyl-CoA; L-Glutamate; 2-Oxoglutarate; Acetate; L-Alanine; Acetaldehyde; Sulfite; L-Cysteine; Acetyl phosphate; Taurine; L-Cysteate; Hypotaurine; Sulfoacetaldehyde; 3-Sulfino-L-alanine; Cysteamine; Taurocyamine; N-Phosphotaurocyamine; Taurocholate; 2-Hydroxyethanesulfonate; 5-L-Glutamyl-taurine; Aminoacetaldehyde; Sulfoacetate; Sulfoacetyl-CoA

## Modules complete in this genome
* Phosphate acetyltransferase-acetate kinase pathway, acetyl-CoA => acetate (M00579)

## Related pathways
* Cysteine and methionine metabolism; Cyanoamino acid metabolism; Glutathione metabolism; Pyruvate metabolism; Sulfur metabolism
